Cardiolipin Biosynthesis CL(i-14:0/a-15:0/i-22:0/i-21:0) (SMP0061458, PW062410)

Organism: Homo sapiens
Category: Disease

Reactions and transport
1. NADH + Dihydroxyacetone phosphate + Hydrogen Ion => NAD + Glycerol 3-phosphate; enzyme: Glycerol-3-phosphate dehydrogenase [NAD(+)], cytoplasmic (GPD1)
2. Isotetradecanoyl-CoA + Glycerol 3-phosphate => Coenzyme A + LPA(i-14:0/0:0); enzyme: Glycerol-3-phosphate acyltransferase 1, mitochondrial (GPAM)
3. LPA(i-14:0/0:0) + Anteisopentadecanoyl-CoA => Coenzyme A + PA(i-14:0/a-15:0); enzyme: 1-acyl-sn-glycerol-3-phosphate acyltransferase epsilon (AGPAT5)
4. Cytidine triphosphate + PA(i-14:0/a-15:0) => CDP-DG(i-14:0/a-15:0) + Pyrophosphate; enzyme: Phosphatidate cytidylyltransferase 2 (CDS2); EC 2.7.7.41
5. CDP-DG(i-14:0/a-15:0) + Glycerol 3-phosphate => Cytidine monophosphate + PGP(i-14:0/a-15:0); enzyme: CDP-diacylglycerol--glycerol-3-phosphate 3-phosphatidyltransferase, mitochondrial (PGS1); EC 2.7.8.5
6. Water + PGP(i-14:0/a-15:0) => PG(i-14:0/a-15:0) + Phosphate; enzyme: Phosphatidylglycerophosphatase and protein-tyrosine phosphatase 1 (PTPMT1)
7. PG(i-14:0/a-15:0) + CDP-DG(i-22:0/i-21:0) => Cytidine monophosphate + CL(i-14:0/a-15:0/i-22:0/i-21:0); enzyme: Cardiolipin synthase (CRLS1)

Linked pathways
Glycolysis via Dihydroxyacetone phosphate

Proteins
Phosphatidate cytidylyltransferase 2 (CDS2, O95674); Cardiolipin synthase (CRLS1, Q9UJA2); CDP-diacylglycerol--glycerol-3-phosphate 3-phosphatidyltransferase, mitochondrial (PGS1, Q32NB8); Glycerol-3-phosphate acyltransferase 1, mitochondrial (GPAM, Q9HCL2); Glycerol-3-phosphate dehydrogenase [NAD(+)], cytoplasmic (GPD1, P21695); Phosphatidylglycerophosphatase and protein-tyrosine phosphatase 1 (PTPMT1, Q8WUK0); 1-acyl-sn-glycerol-3-phosphate acyltransferase epsilon (AGPAT5, Q9NUQ2)

Metabolites
Anteisopentadecanoyl-CoA; CDP-DG(i-14:0/a-15:0); CDP-DG(i-22:0/i-21:0); CL(i-14:0/a-15:0/i-22:0/i-21:0); Coenzyme A; Cytidine monophosphate; Cytidine triphosphate; Dihydroxyacetone phosphate; Glycerol 3-phosphate; Hydrogen Ion; Isotetradecanoyl-CoA; LPA(i-14:0/0:0); NAD; NADH; PA(i-14:0/a-15:0); PG(i-14:0/a-15:0); PGP(i-14:0/a-15:0); Phosphate; Pyrophosphate; Water

Description
Cardiolipin (CL) is an important component of the inner mitochondrial membrane where it constitutes about 20% of the total lipid composition. It is essential for the optimal function of numerous enzymes that are involved in mitochondrial energy metabolism. (Wikipedia) Cardiolipin biosynthesis occurs mainly in the mitochondria, but there also exists an alternative synthesis route for CDP-diacylglycerol that takes place in the endoplasmic reticulum. This second route may supplement this pathway. All membrane-localized enzymes are coloured dark green in the image. First, dihydroxyacetone phosphate (or glycerone phosphate) from glycolysis is used by the cytosolic enzyme glycerol-3-phosphate dehydrogenase [NAD(+)] to synthesize sn-glycerol 3-phosphate. Second, the mitochondrial outer membrane enzyme glycerol-3-phosphate acyltransferase esterifies an acyl-group to the sn-1 position of sn-glycerol 3-phosphate to form 1-acyl-sn-glycerol 3-phosphate (lysophosphatidic acid or LPA). Third, the enzyme 1-acyl-sn-glycerol-3-phosphate acyltransferase converts LPA into phosphatidic acid (PA or 1,2-diacyl-sn-glycerol 3-phosphate) by esterifying an acyl-group to the sn-2 position of the glycerol backbone. PA is then transferred to the inner mitochondrial membrane to continue cardiolipin synthesis. Fourth, magnesium-dependent phosphatidate cytidylyltransferase catalyzes the conversion of PA into CDP-diacylglycerol. Fifth, CDP-diacylglycerol--glycerol-3-phosphate 3-phosphatidyltransferase synthesizes phosphatidylglycerophosphate (PGP). Sixth, phosphatidylglycerophosphatase and protein-tyrosine phosphatase dephosphorylates PGP to form phosphatidylglycerol (PG). Last, cardiolipin synthase catalyzes the synthesis of cardiolipin by transferring a phosphatidyl group from a second CDP-diacylglycerol to PG. It requires a divalent metal cation cofactor. Newly synthesized cardiolipins undergo remodeling, a process carried out by the enzyme tafazzin. A mutated tafazzin gene disrupts this post-synthetic remodeling and causes Barth syndrome (BTHS), an X-linked human disease (PMID: 16973164). BTHS patients seem to lack acyl specificity and consequently, many potential cardiolipin species can exist (PMID: 16226238).

References
PMID 16678169, PMID 21173190, PMID 22409430, PMID 18238778, PMID 16460752, PMID 24549054, PMID 7772607, PMID 14702039, PMID 17974005